One subsystem of blankName (saracardoso/Metabolic_Models), a genome-scale metabolic model of Homo sapiens: 572 reactions and 55 genes (part 1 of 4).

1. uptake of 1-OH-midazolam-glucuronide into hepatocytes
   1'-OH-midazolam-glucuronide [extracellular] -> 1'-OH-midazolam-glucuronide [cytosol]
   Evidence: PMID 17498391 Closed in the default model.

2. beta oxidation of 3-S-hydroxy-pravastatin-CoA to tatranor-CoA derivative in hepatocytes, mitochondria, EC 1.3.99.-, 4.2.1.17, 1.1.1.211, 2.3.1.16
   2 CoA + 2 FAD + 2 H2O + 2 NAD+ + 3'-S-hydroxy-pravastatin-CoA -> 2 acetyl-CoA + 2 FADH2 + 2 H+ + 2 NADH + O2 + 3'-S-hydroxy-pravastatin-tetranor-CoA  (mitochondria)
   Genes: ACADVL or HADHA or HADHB
   Evidence: PMID 1680649

3. 3HPVSTETCOAitm
   3'-S-hydroxy-pravastatin-tetranor-CoA [mitochondria] <-> 3'-S-hydroxy-pravastatin-tetranor-CoA [cytosol]

4. 3HPVSTEThc
   H2O + 3'-S-hydroxy-pravastatin-tetranor-CoA -> CoA + H+ + 3'-S-hydroxy-pravastatin-tetranor  (cytosol)

5. efflux of 3-S-hydroxy-pravastatin-tetranor into bile
   ATP [cytosol] + H2O [cytosol] + 3'-S-hydroxy-pravastatin-tetranor [cytosol] -> ADP [cytosol] + H+ [cytosol] + Pi [cytosol] + 3'-S-hydroxy-pravastatin-tetranor [extracellular]
   Genes: ABCC2 or ABCB11 or ABCG2
   Evidence: PMID 16714062, 17177112 Closed in the default model.

6. exit of 3-S-hydroxy-pravastatin-tetranor into hepatic vein
   3'-S-hydroxy-pravastatin-tetranor [cytosol] <-> 3'-S-hydroxy-pravastatin-tetranor [extracellular]
   Evidence: PMID 1680649, 11192473, 9804052, 16714062, 18563955

7. formation of 3-methoxy-acetaminophen in hepatocytes
   SAM + 3-hydroxy-acetaminophen -> H+ + SAH + 3-methoxy-acetaminophen  (cytosol)
   Evidence: PMID 6705983, 3936286, 12418493 Closed in the default model.

8. sulphation of 3-methoxy-acetaminophen in hepatocytes
   PAPS + SAH + 3-methoxy-acetaminophen -> PAP + SAM + sulphate-conjugate-3-methoxy-acetaminophen  (cytosol)
   Evidence: PMID 1026559, 11215692 Closed in the default model.

9. efflux of sulphate-conjugate-3-methoxy-acetaminophen into hepatic vein
   ATP [cytosol] + H2O [cytosol] + sulphate-conjugate-3-methoxy-acetaminophen [cytosol] -> ADP [cytosol] + H+ [cytosol] + Pi [cytosol] + sulphate-conjugate-3-methoxy-acetaminophen [extracellular]
   Evidence: PMID 1026559, 11215692 Closed in the default model.

10. 3MEACMPitr
   3-methoxy-acetaminophen [cytosol] -> 3-methoxy-acetaminophen [endoplasmic reticulum] Closed in the default model.

11. glucuronidation of 3-methoxy-acetaminophen in hepatocytes, EC 2.4.1.17
   SAH + UDP-glucuronate + 3-methoxy-acetaminophen -> SAM + UDP + glucuronide-conjugate of 3-methoxy-acetaminophen  (endoplasmic reticulum)
   Genes: UGT1A6 or UGT1A9 or UGT1A1
   Evidence: PMID 1026559, 11215692 Closed in the default model.

12. efflux of 3-OH-acetaminophen into hepatic vein
   ATP [cytosol] + H2O [cytosol] + 3-hydroxy-acetaminophen [cytosol] -> ADP [cytosol] + H+ [cytosol] + Pi [cytosol] + 3-hydroxy-acetaminophen [extracellular]
   Evidence: PMID 1026559, 11215692 Closed in the default model.

13. oxidation of 3-alpha-iso-pravastatin to 5,6-epoxy-3-alpha-iso-pravastatin in hepatocytes, EC 1.14.13.-
   H+ + NADPH + O2 + 3-alpha-iso-pravastatin -> H2O + NADP+ + 5,6-epoxy-3-alpha-iso-pravastatin  (endoplasmic reticulum)
   Genes: CYP3A4
   Evidence: PMID 9929499, 1680649, 9804052, 11192474 Closed in the default model.

14. 56EPPVSitr
   5,6-epoxy-3-alpha-iso-pravastatin [endoplasmic reticulum] -> 5,6-epoxy-3-alpha-iso-pravastatin [cytosol] Closed in the default model.

15. efflux of 5,6-epoxy-3-alpha-iso-pravastatin into bile
   ATP [cytosol] + H2O [cytosol] + 5,6-epoxy-3-alpha-iso-pravastatin [cytosol] -> ADP [cytosol] + H+ [cytosol] + Pi [cytosol] + 5,6-epoxy-3-alpha-iso-pravastatin [extracellular]
   Genes: ABCC2 or ABCB11 or ABCG2
   Evidence: PMID 16714062, 17177112 Closed in the default model.

16. exit of 5,6-epoxy-3-alpha-iso-pravastatin into hepatic vein
   5,6-epoxy-3-alpha-iso-pravastatin [cytosol] -> 5,6-epoxy-3-alpha-iso-pravastatin [extracellular]
   Evidence: PMID 1680649, 11192473, 9804052, 16714062, 18563955 Closed in the default model.

17. exit of 5-hydroxy-fluvastatin-glucuronide into hepatic vein for excretion in urine
   5-hydroxy-fluvastatin-glucuronide [cytosol] -> 5-hydroxy-fluvastatin-glucuronide [extracellular]
   Evidence: PMID 8104114, 11368292 Closed in the default model.

18. conversion of 6-beta-carboxy simvastatin lactone to acid form, EC 3.1.1.2
   H2O + 6'-beta-carboxy-simvastatin-lactone form -> H+ + 6'-beta-carboxy-simvastatin-acid form  (cytosol)
   Genes: PON3
   Evidence: PMID 1976071, 9321523 Closed in the default model.

19. efflux of 6-beta-carboxy-simvastatin-acid form into bile
   ATP [cytosol] + H2O [cytosol] + 6'-beta-carboxy-simvastatin-acid form [cytosol] -> ADP [cytosol] + H+ [cytosol] + Pi [cytosol] + 6'-beta-carboxy-simvastatin-acid form [extracellular] Closed in the default model.

20. uptake of 6-beta-hydroxy-lovastatin by hepatocytes
   6'-beta-hydroxy-lovastatin lactone form [extracellular] -> 6'-beta-hydroxy-lovastatin lactone form [cytosol]
   Evidence: PMID 16714062, 19785645 Closed in the default model.

21. conversion of lactone form of 6-beta-hydroxy-lovastatin to acid form, EC 3.1.1.2
   H2O + 6'-beta-hydroxy-lovastatin lactone form -> H+ + 6'-beta-hydroxy-lovastatin-acid form  (cytosol)
   Genes: PON3
   Evidence: PMID 7905377 Closed in the default model.

22. acid catalyzed rearrangement of 6-beta-hydroxy-lovastatin-acid form
   6'-beta-hydroxy-lovastatin-acid form -> 3'-hydroxy-iso-delta-4',5'-hydroxy acid form of lovastatin  (cytosol)
   Evidence: PMID 7905377 Closed in the default model.

23. release of 3-hydroxy-iso-delta-4,5-hydroxy acid form of lovastatin into bile
   ATP [cytosol] + H2O [cytosol] + 3'-hydroxy-iso-delta-4',5'-hydroxy acid form of lovastatin [cytosol] -> ADP [cytosol] + H+ [cytosol] + Pi [cytosol] + 3'-hydroxy-iso-delta-4',5'-hydroxy acid form of lovastatin [extracellular]
   Genes: ABCB1 Closed in the default model.

24. conversion of 6-beta-hydroxy-methyl simvastatin lactone to acid form, EC 3.1.1.2
   H2O + 6'-beta-hydroxy-methyl-simvastatin-lactone form -> H+ + 6'-beta-hydroxy-methyl-simvastatin-acid form  (cytosol)
   Genes: PON3
   Evidence: PMID 1976071, 9321523 Closed in the default model.

25. efflux of 6-beta-hydroxy-methyl-simvastatin-acid into bile
   ATP [cytosol] + H2O [cytosol] + 6'-beta-hydroxy-methyl-simvastatin-acid form [cytosol] -> ADP [cytosol] + H+ [cytosol] + Pi [cytosol] + 6'-beta-hydroxy-methyl-simvastatin-acid form [extracellular] Closed in the default model.

26. uptake of 6-exomethylene-lovastatin by hepatocytes
   6'-exomethylene-lovastatin lactone form [extracellular] -> 6'-exomethylene-lovastatin lactone form [cytosol]
   Evidence: PMID 16714062, 19785645 Closed in the default model.

27. conversion of lactone form of 6-exomethylene-lovastatin to acid form, EC 3.1.1.2
   H2O + 6'-exomethylene-lovastatin lactone form -> H+ + 6'-exomethylene-lovastatin-acid form  (cytosol)
   Genes: PON3
   Evidence: PMID 9929499, 15772423, 1929403 Closed in the default model.

28. release of 6-exomethylene-lovastatin-acid form into bile
   ATP [cytosol] + H2O [cytosol] + 6'-exomethylene-lovastatin-acid form [cytosol] -> ADP [cytosol] + H+ [cytosol] + Pi [cytosol] + 6'-exomethylene-lovastatin-acid form [extracellular]
   Genes: ABCB1 Closed in the default model.

29. exit of 6-hydroxy-fluvastatin-glucuronide into hepatic vein for excretion in urine
   6-hydroxy-fluvastatin-glucuronide [cytosol] -> 6-hydroxy-fluvastatin-glucuronide [extracellular]
   Evidence: PMID 8104114, 11368292 Closed in the default model.

30. efflux of 6-hydroxy-fluvastatin into bile for excretion into faeces
   ATP [cytosol] + H2O [cytosol] + 6-hydroxy-fluvastatin [cytosol] -> ADP [cytosol] + H+ [cytosol] + Pi [cytosol] + 6-hydroxy-fluvastatin [extracellular] Closed in the default model.

31. oxidation of 3-alpha-iso-pravastatin to 7-hydroxy-3-alpha-iso-pravastatin in hepatocytes, EC 1.14.13.-
   H+ + NADPH + O2 + 3-alpha-iso-pravastatin -> H2O + NADP+ + 7-hydroxy-3-alpha-iso-pravastatin  (endoplasmic reticulum)
   Genes: CYP3A4
   Evidence: PMID 9929499, 1680649, 9804052, 11192474 Closed in the default model.

32. 7HPVSitr
   7-hydroxy-3-alpha-iso-pravastatin [endoplasmic reticulum] -> 7-hydroxy-3-alpha-iso-pravastatin [cytosol] Closed in the default model.

33. efflux of 7-hydroxy-3-alpha-iso-pravastatin into bile
   ATP [cytosol] + H2O [cytosol] + 7-hydroxy-3-alpha-iso-pravastatin [cytosol] -> ADP [cytosol] + H+ [cytosol] + Pi [cytosol] + 7-hydroxy-3-alpha-iso-pravastatin [extracellular]
   Genes: ABCC2 or ABCB11 or ABCG2
   Evidence: PMID 16714062, 17177112 Closed in the default model.

34. exit of 7-hydroxy-3-alpha-iso-pravastatin into hepatic vein
   7-hydroxy-3-alpha-iso-pravastatin [cytosol] -> 7-hydroxy-3-alpha-iso-pravastatin [extracellular]
   Evidence: PMID 1680649, 11192473, 9804052, 16714062, 18563955 Closed in the default model.

35. uptake of allopurinol by the enterocytes
   H+ [extracellular] + allopurinol [extracellular] -> H+ [cytosol] + allopurinol [cytosol]
   Genes: SLC28A3
   Evidence: PMID 17655371 Closed in the default model.

36. oxidation of allopurinol to oxypurinol in hepatocytes, EC 1.17.3.2, 1.2.3.1
   H2O + O2 + allopurinol -> H2O2 + oxypurinol  (cytosol)
   Genes: AOX1 or XDH
   Evidence: PMID 17655371

37. conjugation of oxypurinol to oxypurinol-1-riboside
   oxypurinol + udp-ribose -> H+ + UDP + oxypurinol-1-riboside  (cytosol)
   Evidence: PMID 17655371 Closed in the default model.

38. release of oxypurinol-1-riboside into hepatic vein
   oxypurinol-1-riboside [cytosol] -> oxypurinol-1-riboside [extracellular]
   Evidence: PMID 17655371 Closed in the default model.

39. conjugation of oxypurinol to oxypurinol-7-riboside
   oxypurinol + udp-ribose -> H+ + UDP + oxypurinol-7-riboside  (cytosol)
   Evidence: PMID 17655371 Closed in the default model.

40. release of oxypurinol-7-riboside into hepatic vein
   oxypurinol-7-riboside [cytosol] -> oxypurinol-7-riboside [extracellular]
   Evidence: PMID 17655371 Closed in the default model.

41. release of oxypurinol into portal blood
   H+ [cytosol] + oxypurinol [cytosol] <-> H+ [extracellular] + oxypurinol [extracellular]
   Evidence: PMID 17655371

42. uptake of oxypurinol by hepatocytes
   oxypurinol [extracellular] -> oxypurinol [cytosol]
   Genes: SLC22A7
   Evidence: PMID 17655371 Closed in the default model.

43. uptake of allopurinol by the hepatocytes
   allopurinol [extracellular] <-> allopurinol [cytosol]
   Genes: SLC22A7
   Evidence: PMID 17655371

44. uptake of allopurinol by the enterocytes
   Na+ [extracellular] + allopurinol [extracellular] -> Na+ [cytosol] + allopurinol [cytosol]
   Genes: SLC28A2 or SLC28A1 or SLC28A3
   Evidence: PMID 14625347, 17722647 Closed in the default model.

45. efflux of AM1Ac-cyclosporine into hepatic vein
   AM1Ac (cyclosporine) [cytosol] -> AM1Ac (cyclosporine) [extracellular]
   Evidence: PMID 1788988, 8361996, 8595701, 3276417 Closed in the default model.

46. efflux of AM1c-glucuronide into bile
   ATP [cytosol] + H2O [cytosol] + AM1c-glucuronide (cyclosporine) [cytosol] -> ADP [cytosol] + H+ [cytosol] + Pi [cytosol] + AM1c-glucuronide (cyclosporine) [extracellular]
   Evidence: PMID 8361996, 8595701, 3276417, 1788988 Closed in the default model.

47. release of S-carboxy ibuprofen glucuronide into hepatic vein
   S-carboxy ibuprofen glucuronide [cytosol] -> S-carboxy ibuprofen glucuronide [extracellular]
   Evidence: PMID 9515184 Closed in the default model.

48. de-lactonization of cerivastatin-M31 to cerivastatin-M23 in hepatocytes
   H+ + H2O + SAH + cerivastatin-M31 -> SAM + cerivastatin-M23  (cytosol)
   Evidence: PMID 9172950, 11950779, 15801541 Closed in the default model.

49. efflux of cerivastatin-M23 into bile
   ATP [cytosol] + H2O [cytosol] + cerivastatin-M23 [cytosol] -> ADP [cytosol] + H+ [cytosol] + Pi [cytosol] + cerivastatin-M23 [extracellular]
   Genes: ABCG2 Closed in the default model.

50. exit of cerivastatin-M23 into hepatic vein
   cerivastatin-M23 [cytosol] -> cerivastatin-M23 [extracellular]
   Evidence: PMID 10976657 Closed in the default model.

51. exit of deoxy-fluvastatin-dinor into hepatic vein for excretion in urine
   deoxy-fluvastatin-dinor [cytosol] -> deoxy-fluvastatin-dinor [extracellular]
   Evidence: PMID 8104114, 11368292 Closed in the default model.

52. efflux of N-desisopropyl-fluvastatin into bile for excretion into faeces
   ATP [cytosol] + H2O [cytosol] + N-desisopropyl-fluvastatin [cytosol] -> ADP [cytosol] + H+ [cytosol] + Pi [cytosol] + N-desisopropyl-fluvastatin [extracellular] Closed in the default model.

53. efflux of 31-O-Desmethyl,19-Hydroxy,37, 39-Epoxy-tacrolimus into bile
   ATP [cytosol] + H2O [cytosol] + 31-O-Desmethyl,19-Hydroxy,37, 39-Epoxy-tacrolimus [cytosol] -> ADP [cytosol] + H+ [cytosol] + Pi [cytosol] + 31-O-Desmethyl,19-Hydroxy,37, 39-Epoxy-tacrolimus [extracellular]
   Evidence: PMID 10348790, 17965516, 12190331, 7534100 Closed in the default model.

54. exit of 31-O-Desmethyl,19-Hydroxy,37, 39-Epoxy-tacrolimus into hepatic vein
   31-O-Desmethyl,19-Hydroxy,37, 39-Epoxy-tacrolimus [cytosol] -> 31-O-Desmethyl,19-Hydroxy,37, 39-Epoxy-tacrolimus [extracellular]
   Evidence: PMID 10348790, 17965516, 12190331, 7534100 Closed in the default model.

55. exit of des-isopropyl-dihydro-fluvastatin-tetranor-glucuronide into hepatic vein for excretion in urine
   des-isopropyl-dihydro-fluvastatin-tetranor-glucuronide [cytosol] -> des-isopropyl-dihydro-fluvastatin-tetranor-glucuronide [extracellular]
   Evidence: PMID 8104114, 11368292 Closed in the default model.

56. exit of des-isopropyl-dihydro-fluvastatin-tetranor into hepatic vein for excretion in urine
   des-isopropyl-dihydro-fluvastatin-tetranor [cytosol] -> des-isopropyl-dihydro-fluvastatin-tetranor [extracellular]
   Evidence: PMID 8104114, 11368292 Closed in the default model.

57. efflux of glucuronide-conjugate of 3-methoxy-acetaminophen into hepatic vein
   ATP [cytosol] + H2O [cytosol] + glucuronide-conjugate of 3-methoxy-acetaminophen [cytosol] -> ADP [cytosol] + H+ [cytosol] + Pi [cytosol] + glucuronide-conjugate of 3-methoxy-acetaminophen [extracellular]
   Evidence: PMID 1026559, 11215692 Closed in the default model.

58. efflux of glucuronide-thiomethyl-acetaminophen conjugate into hepatic vein
   ATP [cytosol] + H2O [cytosol] + glucuronide-thiomethyl-acetaminophen conjugate [cytosol] -> ADP [cytosol] + H+ [cytosol] + Pi [cytosol] + glucuronide-thiomethyl-acetaminophen conjugate [extracellular]
   Evidence: PMID 1026559, 11215692 Closed in the default model.

59. uptake of ibuprofen-R into hepatocytes
   urate [cytosol] + ibuprofen-R [extracellular] -> urate [extracellular] + ibuprofen-R [cytosol]
   Evidence: PMID 9918568, 21389119, 10462545, 18309312, 12883891 Closed in the default model.

60. thioesterification of ibuprofen_R in hepatocytes, EC 6.2.1.3
   ATP + CoA + ibuprofen-R -> AMP + PPi + ibuprofen-CoA-R form  (cytosol)
   Genes: ACSL1
   Evidence: PMID 10725307, 1859831, 8381432, 18988084 Closed in the default model.

61. chiral conversion of R to S form of iburpofen in hepatocytes, EC 5.1.99.4
   ibuprofen-CoA-R form -> ibuprofen-CoA-S form  (cytosol)
   Genes: AMACR
   Evidence: PMID 8381432, 19949916 Closed in the default model.

62. hydrolysis of ibuprofen-CoA in hepatocytes, EC 3.1.2.2, 3.1.2.27, 3.1.2.-
   H2O + ibuprofen-CoA-S form -> CoA + H+ + ibuprofen-S  (cytosol)
   Genes: ACOT8 or ACOT2 or ACOT11 or ACOT4
   Evidence: PMID 9299485 Closed in the default model.

63. biliary excretion of ibuprofen from hepatocytes
   ATP [cytosol] + H2O [cytosol] + ibuprofen-S [cytosol] -> ADP [cytosol] + H+ [cytosol] + Pi [cytosol] + ibuprofen-S [extracellular]
   Evidence: PMID 20032540 Closed in the default model.

64. uptake of ibuprofen-S into hepatocytes
   urate [cytosol] + ibuprofen-S [extracellular] -> urate [extracellular] + ibuprofen-S [cytosol]
   Evidence: PMID 9918568, 21389119, 10462545, 18309312, 12883891 Closed in the default model.

65. IBUP_Sitr
   ibuprofen-S [cytosol] -> ibuprofen-S [endoplasmic reticulum] Closed in the default model.

66. glucuronidation of ibuprofen in hepatocytes, EC 2.4.1.17
   UDP-glucuronate + ibuprofen-S -> UDP + ibuprofen acyl glucuronide  (endoplasmic reticulum)
   Genes: UGT2B7 or UGT1A9 or UGT1A3
   Evidence: PMID 21862693, 11154740, 10836148, 20926620 Closed in the default model.

67. IBUPGLUCitr
   ibuprofen acyl glucuronide [endoplasmic reticulum] -> ibuprofen acyl glucuronide [cytosol] Closed in the default model.

68. release of iboprofen acyl glucuronides into the portal blood
   ATP [cytosol] + H2O [cytosol] + ibuprofen acyl glucuronide [cytosol] -> ADP [cytosol] + H+ [cytosol] + Pi [cytosol] + ibuprofen acyl glucuronide [extracellular]
   Evidence: PMID 19889793 Closed in the default model.

69. uptake of ibuprofen acyl glucuronide into hepatocytes
   ibuprofen acyl glucuronide [extracellular] -> ibuprofen acyl glucuronide [cytosol] Closed in the default model.

70. oxidation of S-ibuprofen to 1-hydroxy ibuprofen, EC 1.14.13.-
   H+ + NADPH + O2 + ibuprofen-S -> H2O + NADP+ + 1-hydroxy S-ibuprofen  (endoplasmic reticulum)
   Genes: CYP2C9
   Evidence: PMID 12296989 Closed in the default model.

71. glucuronidation of 1-hydroxy ibuprofen, EC 2.4.1.17
   UDP-glucuronate + 1-hydroxy S-ibuprofen -> UDP + 1-hydroxy S-ibuprofen-glucuronide  (endoplasmic reticulum)
   Genes: UGT2B7 or UGT1A9 or UGT1A3
   Evidence: PMID 9515184 Closed in the default model.

72. 1HIBUPGLUitr
   1-hydroxy S-ibuprofen-glucuronide [endoplasmic reticulum] -> 1-hydroxy S-ibuprofen-glucuronide [cytosol] Closed in the default model.

73. release of 1-hydroxy S-ibuprofen-glucuronide into hepatic vein
   1-hydroxy S-ibuprofen-glucuronide [cytosol] -> 1-hydroxy S-ibuprofen-glucuronide [extracellular]
   Evidence: PMID 9515184 Closed in the default model.

74. 1HIBUP_Sitr
   1-hydroxy S-ibuprofen [endoplasmic reticulum] -> 1-hydroxy S-ibuprofen [cytosol] Closed in the default model.

75. release of 1-hydroxy-ibuprofen into hepatic vein
   1-hydroxy S-ibuprofen [cytosol] -> 1-hydroxy S-ibuprofen [extracellular]
   Evidence: PMID 9515184 Closed in the default model.

76. oxidation of S-ibuprofen to 2-hydroxy-ibuprofen in heaptocytes, EC 1.14.13.-, 1.14.14.1
   H+ + NADPH + O2 + ibuprofen-S -> H2O + NADP+ + 2-hydroxy-S-ibuprofen  (endoplasmic reticulum)
   Genes: CYP2C9 or CYP2C8 or CYP3A4 or CYP2C19
   Evidence: PMID 9296349, 12296989, 18787056 Closed in the default model.

77. glucuronidation of S-2-hydroxy ibuprofen, EC 2.4.1.17
   UDP-glucuronate + 2-hydroxy-S-ibuprofen -> UDP + 2-hydroxy S-ibuprofen-glucuronide  (endoplasmic reticulum)
   Genes: UGT2B7 or UGT1A9 or UGT1A3
   Evidence: PMID 9515184 Closed in the default model.

78. 2HIBUPGLUC_Sitr
   2-hydroxy S-ibuprofen-glucuronide [endoplasmic reticulum] -> 2-hydroxy S-ibuprofen-glucuronide [cytosol] Closed in the default model.

79. release of 2-hydroxy S-ibuprofen-glucuronide into hepatic vein
   2-hydroxy S-ibuprofen-glucuronide [cytosol] -> 2-hydroxy S-ibuprofen-glucuronide [extracellular]
   Evidence: PMID 9515184 Closed in the default model.

80. 2HIBUP_Sitr
   2-hydroxy-S-ibuprofen [endoplasmic reticulum] -> 2-hydroxy-S-ibuprofen [cytosol] Closed in the default model.

81. release of S-2-hydroxy-ibuprofen into hepatic vein
   2-hydroxy-S-ibuprofen [cytosol] -> 2-hydroxy-S-ibuprofen [extracellular]
   Evidence: PMID 9515184 Closed in the default model.

82. oxidation of S-ibuprofen to 3-hydroxy-ibuprofen in heaptocytes, EC 1.14.13.-, 1.14.14.1
   H+ + NADPH + O2 + ibuprofen-S -> H2O + NADP+ + 3-hydroxy S-ibuprofen  (endoplasmic reticulum)
   Genes: CYP2C9 or CYP2C8 or CYP3A4 or CYP2C19
   Evidence: PMID 9296349, 18787056 Closed in the default model.

83. glucuronidation of S-3-hydroxy ibuprofen, EC 2.4.1.17
   UDP-glucuronate + 3-hydroxy S-ibuprofen -> UDP + 3-hydroxy S-ibuprofen-glucuronide  (endoplasmic reticulum)
   Genes: UGT2B7 or UGT1A9 or UGT1A3
   Evidence: PMID 9515184 Closed in the default model.

84. 3HIBUPGLUC_Sitr
   3-hydroxy S-ibuprofen-glucuronide [endoplasmic reticulum] -> 3-hydroxy S-ibuprofen-glucuronide [cytosol] Closed in the default model.

85. release of 3-hydroxy S-ibuprofen-glucuronide into hepatic vein
   3-hydroxy S-ibuprofen-glucuronide [cytosol] -> 3-hydroxy S-ibuprofen-glucuronide [extracellular]
   Evidence: PMID 9515184 Closed in the default model.

86. 3HIBUP_Sitr
   3-hydroxy S-ibuprofen [endoplasmic reticulum] -> 3-hydroxy S-ibuprofen [cytosol] Closed in the default model.

87. release of S-3-hydroxy-ibuprofen into hepatic vein
   3-hydroxy S-ibuprofen [cytosol] -> 3-hydroxy S-ibuprofen [extracellular]
   Evidence: PMID 9515184 Closed in the default model.

88. oxidation of S-3-hydroxy ibuprofen to S-carboxy ibuprofen, EC 1.14.13.-
   O2 + 3-hydroxy S-ibuprofen -> H+ + H2O + S-carboxy ibuprofen  (cytosol)
   Genes: CYP2C9
   Evidence: PMID 9515184, 12296989, 9296349 Closed in the default model.

89. release of S-carboxy ibuprofen into hepatic vein
   S-carboxy ibuprofen [cytosol] -> S-carboxy ibuprofen [extracellular]
   Evidence: PMID 9515184 Closed in the default model.

90. CARIBUP_Sitr
   S-carboxy ibuprofen [cytosol] -> S-carboxy ibuprofen [endoplasmic reticulum] Closed in the default model.

91. glucuronidation of S-carboxy ibuprofen, EC 2.4.1.17
   UDP-glucuronate + S-carboxy ibuprofen -> UDP + S-carboxy ibuprofen glucuronide  (endoplasmic reticulum)
   Genes: UGT2B7 or UGT1A9 or UGT1A3
   Evidence: PMID 9515184 Closed in the default model.

92. passive diffusion of ibuprofen_S
   ibuprofen-S [extracellular] -> ibuprofen-S [cytosol]
   Evidence: PMID 20726987 Closed in the default model.

93. taurine conjugation of S-ibuprofen
   taurine + ibuprofen-CoA-S form -> CoA + H+ + taurine conjugate of S-ibuprofen  (cytosol) Closed in the default model.

94. release of taurine conjugate of S-ibuprofen into hepatic vein
   taurine conjugate of S-ibuprofen [cytosol] -> taurine conjugate of S-ibuprofen [extracellular]
   Evidence: PMID 9515184 Closed in the default model.

95. IBUP_Ritr
   ibuprofen-R [cytosol] -> ibuprofen-R [endoplasmic reticulum] Closed in the default model.

96. oxidation of R-ibuprofen to 2-hydroxy-ibuprofen in heaptocytes, EC 1.14.13.-, 1.14.14.1
   H+ + NADPH + O2 + ibuprofen-R -> H2O + NADP+ + 2-hydroxy-R-ibuprofen  (endoplasmic reticulum)
   Genes: CYP2C9 or CYP2C8 or CYP3A4 or CYP2C19
   Evidence: PMID 9296349, 18787056 Closed in the default model.

97. 2HIBUP_Ritr
   2-hydroxy-R-ibuprofen [endoplasmic reticulum] -> 2-hydroxy-R-ibuprofen [cytosol] Closed in the default model.

98. release of R-2-hydroxy-ibuprofen into hepatic vein
   2-hydroxy-R-ibuprofen [cytosol] -> 2-hydroxy-R-ibuprofen [extracellular]
   Evidence: PMID 9515184 Closed in the default model.

99. oxidation of R-ibuprofen to 3-hydroxy-ibuprofen in heaptocytes, EC 1.14.13.-, 1.14.14.1
   H+ + NADPH + O2 + ibuprofen-R -> H2O + NADP+ + 3-hydroxy R-ibuprofen  (endoplasmic reticulum)
   Genes: CYP2C9 or CYP2C8 or CYP3A4 or CYP2C19
   Evidence: PMID 9296349, 18787056 Closed in the default model.

100. 3HIBUP_Ritr
   3-hydroxy R-ibuprofen [endoplasmic reticulum] -> 3-hydroxy R-ibuprofen [cytosol] Closed in the default model.

101. release of R-3-hydroxy-ibuprofen into hepatic vein
   3-hydroxy R-ibuprofen [cytosol] -> 3-hydroxy R-ibuprofen [extracellular]
   Evidence: PMID 9515184 Closed in the default model.

102. oxidation of R-3-hydroxy ibuprofen to R-carboxy ibuprofen, EC 1.14.13.-
   O2 + 3-hydroxy R-ibuprofen -> H+ + H2O + R-carboxy ibuprofen  (cytosol)
   Genes: CYP2C9
   Evidence: PMID 9515184, 12296989, 9296349 Closed in the default model.

103. release of R-carboxy ibuprofen into hepatic vein
   R-carboxy ibuprofen [cytosol] -> R-carboxy ibuprofen [extracellular]
   Evidence: PMID 9515184 Closed in the default model.

104. passive diffusion of ibuprofen_R
   ibuprofen-R [extracellular] -> ibuprofen-R [cytosol]
   Evidence: PMID 20726987 Closed in the default model.

105. uptake of Losartan-E3174 into hepatocytes via diffusion
   Losartan-E3174/ losartan-M6 [extracellular] -> Losartan-E3174/ losartan-M6 [cytosol]
   Evidence: PMID 16029066 Closed in the default model.

106. efflux of Losartan-N1-glucuronide into hepatic vein
   Losartan-N1-glucuronide [cytosol] -> Losartan-N1-glucuronide [extracellular]
   Evidence: PMID 9918907, 16029066, 9518174, 1352222 Closed in the default model.

107. efflux of Losartan-M1 into hepatic vein
   Losartan-M1 [cytosol] -> Losartan-M1 [extracellular]
   Evidence: PMID 9918907, 16029066, 9518174, 1352222 Closed in the default model.

108. efflux of Losartan-M2 into hepatic vein
   Losartan-M2 [cytosol] -> Losartan-M2 [extracellular]
   Evidence: PMID 9918907, 16029066, 9518174, 1352222 Closed in the default model.

109. efflux of Losartan-M4 (glucuronide derivative) into hepatic vein
   Losartan-M4 (glucuronide derivative) [cytosol] -> Losartan-M4 (glucuronide derivative) [extracellular]
   Evidence: PMID 9918907, 16029066, 9518174, 1352222 Closed in the default model.

110. efflux of Losartan-M5 into hepatic vein
   Losartan-M5 [cytosol] -> Losartan-M5 [extracellular]
   Evidence: PMID 9918907, 16029066, 9518174, 1352222 Closed in the default model.

111. uptake of Losartan-N2-glucuronide / Losartan-M7 into hepatocytes via diffusion
   Losartan-N2-glucuronide / Losartan-M7 [extracellular] -> Losartan-N2-glucuronide / Losartan-M7 [cytosol]
   Evidence: PMID 16029066 Closed in the default model.

112. efflux of N-desmethyl-rosuvastatin into bile
   ATP [cytosol] + H2O [cytosol] + N-desmethyl-rosuvastatin [cytosol] -> ADP [cytosol] + H+ [cytosol] + Pi [cytosol] + N-desmethyl-rosuvastatin [extracellular]
   Genes: ABCG2 Closed in the default model.

113. oxidation of nifepine to nitropyridine metabolite in hepatocytes
   NADP+ + nifedipine -> H+ + NADPH + Nitropyridine metabolite of nifedipine  (cytosol)
   Evidence: PMID 3203042, 12814972, 3609112 Closed in the default model.

114. exit of nitropyridine metabolite of nifedipine into portal vein
   Nitropyridine metabolite of nifedipine [cytosol] -> Nitropyridine metabolite of nifedipine [extracellular]
   Evidence: PMID 3203042 Closed in the default model.

115. NFDNPYitr
   Nitropyridine metabolite of nifedipine [cytosol] -> Nitropyridine metabolite of nifedipine [endoplasmic reticulum] Closed in the default model.

116. demethylation of nitropyridine metabolite of nifedipine in hepatocytes
   SAH + Nitropyridine metabolite of nifedipine -> SAM + acid metabolite of nifedipine  (endoplasmic reticulum)
   Evidence: PMID 3203042, 12814972, 3609112 Closed in the default model.

117. oxidation of acid metabolite of nifedipine in hepatocytes, EC 1.14.13.-, 1.14.14.1
   H+ + NADPH + O2 + acid metabolite of nifedipine -> H2O + NADP+ + hydroxy metabolite of nifedipine  (endoplasmic reticulum)
   Genes: CYP3A5 or CYP3A4
   Evidence: PMID 3203042, 12814972, 3609112 Closed in the default model.

118. NFDOHitr
   hydroxy metabolite of nifedipine [endoplasmic reticulum] -> hydroxy metabolite of nifedipine [cytosol] Closed in the default model.

119. lactonization of hydroxy metabolite of nifedipine in hepatocytes
   H+ + hydroxy metabolite of nifedipine -> H2O + lactone form of nifedipine  (cytosol)
   Evidence: PMID 3203042, 12814972, 3609112 Closed in the default model.

120. exit of lactone form of nifedipine into portal vein
   lactone form of nifedipine [cytosol] -> lactone form of nifedipine [extracellular]
   Evidence: PMID 3203042 Closed in the default model.

121. exit of hydroxy metabolite of nifedipine into portal vein
   hydroxy metabolite of nifedipine [cytosol] -> hydroxy metabolite of nifedipine [extracellular]
   Evidence: PMID 3203042 Closed in the default model.

122. NFDACitr
   acid metabolite of nifedipine [endoplasmic reticulum] -> acid metabolite of nifedipine [cytosol] Closed in the default model.

123. exit of acid metabolite of nifedipine into portal vein
   acid metabolite of nifedipine [cytosol] -> acid metabolite of nifedipine [extracellular]
   Evidence: PMID 3203042 Closed in the default model.

124. efflux of pitavastatin-M3 into bile
   ATP [cytosol] + H2O [cytosol] + pitavastatin-M3 [cytosol] -> ADP [cytosol] + H+ [cytosol] + Pi [cytosol] + pitavastatin-M3 [extracellular]
   Genes: ABCG2 Closed in the default model.

125. efflux of rosuvastatin-5S-lactone into bile
   ATP [cytosol] + H2O [cytosol] + rosuvastatin-5S-lactone [cytosol] -> ADP [cytosol] + H+ [cytosol] + Pi [cytosol] + rosuvastatin-5S-lactone [extracellular]
   Genes: ABCG2 Closed in the default model.

126. conversion of lactone to open acid form of rosuvastatin, EC 3.1.1.81
   2 H2O + rosuvastatin-5S-lactone -> 2 H+ + rosuvastatin  (cytosol)
   Genes: PON3
   Evidence: PMID 14693307, 11256847, 22108655, 11950779, 15801541 Closed in the default model.

127. efflux of rosuvastatin by BCRP from the enterocytes into lumen
   ATP [cytosol] + H2O [cytosol] + rosuvastatin [cytosol] -> ADP [cytosol] + H+ [cytosol] + Pi [cytosol] + rosuvastatin [extracellular]
   Genes: ABCG2 Closed in the default model.

128. uptake of rosuvastatin by enterocytes
   HCO3- [cytosol] + rosuvastatin [extracellular] -> HCO3- [extracellular] + rosuvastatin [cytosol]
   Genes: SLCO1A2 or SLCO2B1 Closed in the default model.

129. exit of rosuvastatin into hepatic vein
   rosuvastatin [cytosol] -> rosuvastatin [extracellular]
   Evidence: PMID 11256847, 14693307 Closed in the default model.

130. RSVitr
   rosuvastatin [cytosol] -> rosuvastatin [endoplasmic reticulum] Closed in the default model.

131. demethylation of rosuvastatin in hepatocytes, EC 1.14.13.-
   H+ + NADPH + O2 + 2 SAH + rosuvastatin -> H2O2 + NADP+ + 2 SAM + N-desmethyl-rosuvastatin  (endoplasmic reticulum)
   Genes: CYP2C9 or CYP2C19
   Evidence: PMID 14693307, 11256847, 22108655 Closed in the default model.

132. glucuronidation of rosuvastatin in hepatocytes
   2 UDP-glucuronate + rosuvastatin -> 2 UDP + rosuvastatin-glucuronide  (endoplasmic reticulum)
   Evidence: PMID 14693307, 11256847, 22108655 Closed in the default model.

133. spontaneous conversion to rosuvastatin-5S-lactone in hepatocytes
   rosuvastatin-glucuronide -> 2 glucuronate + rosuvastatin-5S-lactone  (endoplasmic reticulum)
   Evidence: PMID 14693307, 11256847, 22108655, 11950779, 15801541 Closed in the default model.

134. beta-glucuronidase of rosuvastatin-glucuronide in hepatocytes
   2 H2O + rosuvastatin-glucuronide -> 2 glucuronate + 2 H+ + rosuvastatin  (endoplasmic reticulum)
   Evidence: PMID 14693307, 11256847, 22108655, 11950779, 15801541 Closed in the default model.

135. efflux of thiomethyl-sulphoxide-acetaminophen-glucuronide into hepatic vein
   ATP [cytosol] + H2O [cytosol] + thiomethyl-sulphoxide-acetaminophen-glucuronide [cytosol] -> ADP [cytosol] + H+ [cytosol] + Pi [cytosol] + thiomethyl-sulphoxide-acetaminophen-glucuronide [extracellular]
   Evidence: PMID 1026559, 11215692 Closed in the default model.

136. 3HPVSCOAitm
   3'-S-hydroxy-pravastatin-CoA [mitochondria] <-> 3'-S-hydroxy-pravastatin-CoA [cytosol]

137. 3HPVSCOAitx
   3'-S-hydroxy-pravastatin-CoA [cytosol] -> 3'-S-hydroxy-pravastatin-CoA [peroxisome] Closed in the default model.

138. beta oxidation of 3-S-hydroxy-pravastatin-CoA to tetranor-CoA in hepatocytes, peroxisomes, EC 1.3.3.6, 4.2.1.17, 1.1.1.35, 2.3.1.16
   2 CoA + 2 H2O + 2 NAD+ + O2 + 3'-S-hydroxy-pravastatin-CoA -> 2 acetyl-CoA + 2 H+ + 2 H2O2 + 2 NADH + 3'-S-hydroxy-pravastatin-tetranor-CoA  (peroxisome)
   Genes: ACAA1 or EHHADH or HSD17B4 or ACOX1
   Evidence: PMID 1680649 Closed in the default model.

139. 3HPVSTETCOAitx
   3'-S-hydroxy-pravastatin-tetranor-CoA [peroxisome] -> 3'-S-hydroxy-pravastatin-tetranor-CoA [cytosol] Closed in the default model.

140. 3ISPVSitr
   3-alpha-iso-pravastatin [endoplasmic reticulum] -> 3-alpha-iso-pravastatin [cytosol] Closed in the default model.

141. efflux of 3-alpha-iso-pravastatin into bile
   ATP [cytosol] + H2O [cytosol] + 3-alpha-iso-pravastatin [cytosol] -> ADP [cytosol] + H+ [cytosol] + Pi [cytosol] + 3-alpha-iso-pravastatin [extracellular]
   Genes: ABCC2 or ABCB11 or ABCG2
   Evidence: PMID 16714062, 17177112 Closed in the default model.

142. uptake of 3-alpha-iso-pravastatin by hepatocytes
   HCO3- [cytosol] + 3-alpha-iso-pravastatin [extracellular] -> HCO3- [extracellular] + 3-alpha-iso-pravastatin [cytosol]
   Genes: SLCO1B1 or SLCO2B1
   Evidence: PMID 17177112 Closed in the default model.

143. 3-alpha-iso-pravastatin exit into portal blood
   3-alpha-iso-pravastatin [cytosol] -> 3-alpha-iso-pravastatin [extracellular]
   Evidence: PMID 11192473 Closed in the default model.

144. 3OHACMPitr
   3-hydroxy-acetaminophen [cytosol] -> 3-hydroxy-acetaminophen [endoplasmic reticulum] Closed in the default model.

Subsystem: Drug metabolism